One subsystem of Path2Models BMID000000142488, a genome-scale metabolic model of Thioalkalivibrio nitratireducens (strain DSM 14787 / UNIQEM 213 / ALEN2): 26 reactions and 48 genes.
The model assigns no subsystems; reactions are grouped by the KEGG pathway of their KEGG reaction, so a group may be only a fragment of its pathway. Arrows are two-way because the pipeline did not curate directions.

reaction | equation | compartment | EC | gene rule | PMID
Succinate:CoA ligase (ADP-forming) | ADP + phosphate + succinyl-CoA(5-) <-> CoA + succinate(2-) + ATP | intracellular | 6.2.1.4, 6.2.1.5 | TVNIR_2487 or TVNIR_2488 | -
Succinate:(acceptor) oxidoreductase | H(+) + succinate(2-) + FAD <-> H(+) + FADH2 + fumarate(2-) | intracellular | 1.3.5.1, 1.3.99.1 | TVNIR_1262 or TVNIR_1263 or TVNIR_1264 or TVNIR_1443 or TVNIR_1444 or TVNIR_1445 or TVNIR_1446 | -
(S)-malate hydro-lyase (fumarate-forming) | H2O + fumarate(2-) <-> (S)-malate | intracellular | 4.2.1.2 | TVNIR_1571 | -
(S)-malate:NAD+ oxidoreductase | H(+) + NADH(2-) + oxaloacetate <-> NAD(+) + (S)-malate | intracellular | 1.1.1.299, 1.1.1.37, 1.1.1.38 | TVNIR_0224 | -
succinyl-CoA:malate CoA-transferase | succinyl-CoA(5-) + (S)-malate <-> (S)-malyl-CoA + succinate(2-) | intracellular | 2.8.3.- | TVNIR_2487 or TVNIR_2488 | -
(S)-3-Hydroxybutanoyl-CoA:NAD+ oxidoreductase | H(+) + NADH(2-) + acetoacetyl-CoA(4-) <-> (S)-3-hydroxybutanoyl-CoA(4-) + NAD(+) | intracellular | 1.1.1.157, 1.1.1.211, 1.1.1.35 | TVNIR_1036 | -
(S)-3-Hydroxybutanoyl-CoA hydro-lyase | H2O + crotonoyl-CoA(4-) <-> (S)-3-hydroxybutanoyl-CoA(4-) | intracellular | 4.2.1.-, 4.2.1.116, 4.2.1.17, 4.2.1.55 | TVNIR_1036 | -
5-methyltetrahydrofolate:NAD+ oxidoreductase | H(+) + NADH(2-) + (6R)-5,10-methylenetetrahydrofolate <-> 5-methyltetrahydrofolate(2-) + NAD(+) | intracellular | 1.5.1.20 | TVNIR_0337 | -
isocitrate hydro-lyase (cis-aconitate-forming) | H2O + cis-aconitate(3-) <-> isocitrate(3-) | intracellular | 4.2.1.3 | TVNIR_0320 or TVNIR_1572 | -
Isocitrate:NADP+ oxidoreductase (decarboxylating) | CO(2) + 2-oxoglutarate + NADPH <-> NADP(+) + isocitrate(3-) | intracellular | 1.1.1.42 | TVNIR_1576 | -
3-hydroxypropionate:NADP+ oxidoreductase | H(+) + 3-oxopropanoate + NADPH <-> NADP(+) + 3-hydroxypropanoate | intracellular | 1.1.1.-, 1.1.1.298 | TVNIR_1296 | -
5,10-methylenetetrahydrofolate:NADP+ oxidoreductase | (6R)-5,10-methylenetetrahydrofolate + NADP(+) <-> (6R)-5,10-methenyltetrahydrofolate + NADPH | intracellular | 1.5.1.5 | TVNIR_3180 | -
5,10-Methenyltetrahydrofolate 5-hydrolase (decyclizing) | H2O + (6R)-5,10-methenyltetrahydrofolate <-> H(+) + 10-formyltetrahydrofolate(2-) | intracellular | 3.5.4.9, 6.3.4.3 | TVNIR_3180 | -
Formate:tetrahydrofolate ligase (ADP-forming) | ATP + formate + (6S)-5,6,7,8-tetrahydrofolate <-> 10-formyltetrahydrofolate(2-) + ADP + phosphate | intracellular | 3.5.4.9, 6.3.4.3 | TVNIR_0233 or TVNIR_3400 | -
formate:NADP+ oxidoreductase | formate + NADP(+) <-> CO(2) + NADPH | intracellular | 1.2.1.2, 1.2.1.43 | TVNIR_0979 or TVNIR_0980 or TVNIR_0981 or TVNIR_0983 | -
pyruvate:ferredoxin 2-oxidoreductase (CoA-acetylating) | H(+) + CO(2) + reduced ferredoxin + acetyl-CoA(4-) <-> CoA + oxidized ferredoxin + pyruvate | intracellular | 1.2.7.-, 1.2.7.1 | TVNIR_2011 or TVNIR_2012 or TVNIR_2013 or TVNIR_2664 or TVNIR_2665 or TVNIR_2666 or TVNIR_3402 | -
2-oxoglutarate:ferredoxin oxidoreductase (decarboxylating) | 2 H(+) + CO(2) + 2 reduced ferredoxin + succinyl-CoA(5-) <-> CoA + 2 oxidized ferredoxin + 2-oxoglutarate | intracellular | 1.2.7.3 | TVNIR_2664 or TVNIR_3402 or TVNIR_3783 or TVNIR_3784 | -
Pyruvate:carbon-dioxide ligase (ADP-forming) | pyruvate + ATP + bicarbonate <-> H(+) + oxaloacetate + ADP + phosphate | intracellular | 6.4.1.1 | TVNIR_1370 | -
phosphate:oxaloacetate carboxy-lyase (adding phosphate;phosphoenolpyruvate-forming) | H(+) + oxaloacetate + phosphate <-> CO(2) + H2O + phosphoenolpyruvate | intracellular | 4.1.1.31 | TVNIR_2810 or TVNIR_0107 | -
ATP:pyruvate,water phosphotransferase | H2O + pyruvate + ATP <-> 2 H(+) + AMP + phosphoenolpyruvate + phosphate | intracellular | 2.7.9.2 | TVNIR_3560 or TVNIR_3778 or TVNIR_0343 or TVNIR_0987 | -
acetyl-CoA:oxaloacetate C-acetyltransferase [(pro-S)-carboxymethyl-forming, ADP-phosphorylating] | CoA + citrate + ATP <-> acetyl-CoA(4-) + oxaloacetate + ADP + phosphate | intracellular | 2.3.3.8, 4.1.3.6 | TVNIR_1390 | -
Acetate:CoA ligase (AMP-forming) | diphosphate(3-) + AMP + acetyl-CoA(4-) <-> CoA + acetate + ATP | intracellular | 6.2.1.1 | TVNIR_3100 | -
Acetyl-CoA:acetyl-CoA C-acetyltransferase | CoA + acetoacetyl-CoA(4-) <-> 2 acetyl-CoA(4-) | intracellular | 2.3.1.16, 2.3.1.9 | TVNIR_1035 or TVNIR_1242 | -
Acetyl-CoA:carbon-dioxide ligase (ADP-forming) | H(+) + malonyl-CoA(5-) + ADP + phosphate <-> acetyl-CoA(4-) + ATP + bicarbonate | intracellular | 6.4.1.2 | TVNIR_0473 or TVNIR_0474 or TVNIR_1222 or TVNIR_1892 | -
citrate hydro-lyase (cis-aconitate-forming) | H2O + cis-aconitate(3-) <-> citrate | intracellular | 4.2.1.3, 4.2.1.4 | TVNIR_0320 or TVNIR_1572 | -
3-Hydroxypropionyl-CoA hydro-lyase | H2O + acryloyl-CoA(4-) <-> 3-hydroxypropanoyl-CoA(4-) | intracellular | 4.2.1.116, 4.2.1.17 | TVNIR_1036 | -

Subsystem: Carbon fixation pathways in prokaryotes